PHAs Metabolism in an organism or community that the file does not name
Subsystem of SRR9205675.asm1 (Gibbons-Lab/2021_microbiome_course_data), a genome-scale metabolic model of an organism or community that the file does not name. It holds 95 reactions and 3 genes.
The model file names no subsystems; reactions are grouped by the subsystem or pathway that their identifiers have in BiGG, VMH, KEGG or MetaCyc, so a group may be only a fragment of its pathway.

1. 3 Hydroxyacyl ACPCoA Transacylase
   (R)-3-Hydroxyoctanoyl-[acyl-carrier protein] + CoA <-> Acyl carrier protein + (R)-Hydroxyoctanoyl-CoA  (cytosol)

2. 3 hydroxyacyl Coa dehydratase   3R  3 hydroxyoctanoyl CoA
   (R)-Hydroxyoctanoyl-CoA <-> H2O + Trans-Oct-2-enoyl-CoA  (cytosol)
   Genes: k141_54_36

3. R hydroxy acyl CoA thioesterase  C80
   (R)-Hydroxyoctanoyl-CoA + H2O -> 3 hydroxyoctanoic acid + CoA + H+  (cytosol)

4. R 3 Hydroxyacid Acyl CoA Synthetase  C80
   3 hydroxyoctanoic acid + ATP + CoA -> (R)-Hydroxyoctanoyl-CoA + AMP + Diphosphate  (cytosol)
   Genes: k141_108_21

5. 3R  3 Hydroxyacyl CoANADP oxidoreductase, EC 1.1.1.36
   3-Oxooctanoyl-CoA + H+ + NADPH <-> (R)-Hydroxyoctanoyl-CoA + NADP+  (cytosol)
   Genes: k141_156_48

6. R 3 Hydroxyacid Acyl CoA Synthetase  C40
   ATP + (R)-3-Hydroxybutanoate + CoA -> (R)-3-Hydroxybutyryl-CoA + AMP + Diphosphate  (cytosol)
   Genes: k141_108_21

7. 3R  3 Hydroxyacyl CoANADP oxidoreductase, EC 1.1.1.36
   3-Oxodecanoyl-CoA + H+ + NADPH <-> (R)-Hydroxydecanoyl-CoA + NADP+  (cytosol)
   Genes: k141_156_48

8. 3 hydroxyacyl Coa dehydratase   3R  3 hydroxydecanoyl CoA
   (R)-Hydroxydecanoyl-CoA <-> Trans-Dec-2-enoyl-CoA + H2O  (cytosol)
   Genes: k141_54_36

9. R hydroxy acyl CoA thioesterase  C100
   (R)-Hydroxydecanoyl-CoA + H2O -> 3 hydroxydecanoic acid + CoA + H+  (cytosol)

10. R 3 Hydroxyacid Acyl CoA Synthetase  C100
   3 hydroxydecanoic acid + ATP + CoA -> (R)-Hydroxydecanoyl-CoA + AMP + Diphosphate  (cytosol)
   Genes: k141_108_21

11. 3R  3 Hydroxyacyl CoANADP oxidoreductase
   3 oxo 4Z decenoyl CoA + H+ + NADPH <-> 3 Hydroxy 4Z decenoyl CoA + NADP+  (cytosol)
   Genes: k141_156_48

12. 3 hydroxyacyl Coa dehydratase   R  3 hydroxy  4Z  decenyl CoA
   3 Hydroxy 4Z decenoyl CoA <-> 2 trans 4 cis decadienoyl CoA + H2O  (cytosol)
   Genes: k141_54_36

13. R hydroxy phenyl acyl CoA thioesterase  C101
   3 Hydroxy 4Z decenoyl CoA + H2O -> 3 Hydroxy 4Z decenic acid + CoA + H+  (cytosol)

14. R 3 Hydroxyacid Acyl CoA Synthetase  C101
   3 Hydroxy 4Z decenic acid + ATP + CoA -> 3 Hydroxy 4Z decenoyl CoA + AMP + Diphosphate  (cytosol)
   Genes: k141_108_21

15. R  Hydroxyacyl CoANADP oxidoreductase
   3-Oxododecanoyl-CoA + H+ + NADPH <-> (R)-3-Hydroxydodecanoyl-CoA + NADP+  (cytosol)
   Genes: k141_156_48

16. 3 hydroxyacyl Coa dehydratase   3R  3 hydroxydodecanoyl CoA
   (R)-3-Hydroxydodecanoyl-CoA <-> Trans-Dodec-2-enoyl-CoA + H2O  (cytosol)
   Genes: k141_54_36

17. R hydroxy acyl CoA thioesterase  C120
   (R)-3-Hydroxydodecanoyl-CoA + H2O -> 3 Hydroxydodecanoic acid + CoA + H+  (cytosol)

18. R 3 Hydroxyacid Acyl CoA Synthetase  C120
   3 Hydroxydodecanoic acid + ATP + CoA -> (R)-3-Hydroxydodecanoyl-CoA + AMP + Diphosphate  (cytosol)
   Genes: k141_108_21

19. R  Hydroxyacyl CoANADP oxidoreductase
   3 oxo 5Z dodedecenyl CoA + H+ + NADPH <-> (R)-Hydroxydodecanoyl-5-en-CoA + NADP+  (cytosol)
   Genes: k141_156_48

20. 3 hydroxyacyl Coa dehydratase   3R  3 hydroxy  5Z  dodedecenyl CoA
   (R)-Hydroxydodecanoyl-5-en-CoA <-> Trans cis dodedeca 2 5 dienoyl CoA + H2O  (cytosol)
   Genes: k141_54_36

21. R hydroxy acyl CoA thioesterase  C121
   (R)-Hydroxydodecanoyl-5-en-CoA + H2O -> 3 Hydroxydodecanoic 5 en acid + CoA + H+  (cytosol)

22. R 3 Hydroxyacid Acyl CoA Synthetase  C121
   3 Hydroxydodecanoic 5 en acid + ATP + CoA -> (R)-Hydroxydodecanoyl-5-en-CoA + AMP + Diphosphate  (cytosol)
   Genes: k141_108_21

23. R  Hydroxyacyl CoANADP oxidoreductase
   3 oxo 6Z dodedecenyl CoA + H+ + NADPH <-> 3 hydroxy 6Z dodedecenyl CoA + NADP+  (cytosol)
   Genes: k141_156_48

24. 3 hydroxyacyl Coa dehydratase   R  3 hydroxy  6Z  dodedecenyl CoA
   3 hydroxy 6Z dodedecenyl CoA <-> Trans cis dodedec 2 6 dienoyl CoA + H2O  (cytosol)
   Genes: k141_54_36

25. R hydroxy acyl CoA thioesterase  C121d6
   3 hydroxy 6Z dodedecenyl CoA + H2O -> 3 Hydroxydodecanoic 6 en acid + CoA + H+  (cytosol)

26. R 3 Hydroxyacid Acyl CoA Synthetase  C121d6
   3 Hydroxydodecanoic 6 en acid + ATP + CoA -> 3 hydroxy 6Z dodedecenyl CoA + AMP + Diphosphate  (cytosol)
   Genes: k141_108_21

27. 3R  3 Hydroxyacyl CoANADP oxidoreductase, EC 1.1.1.36
   3-Oxotetradecanoyl-CoA + H+ + NADPH <-> (R)-3-hydroxytetradecanoyl-coa + NADP+  (cytosol)
   Genes: k141_156_48

28. 3 hydroxyacyl Coa dehydratase   3R  3 hydroxytetradecanoyl CoA
   (R)-3-hydroxytetradecanoyl-coa <-> H2O + Trans-Tetradec-2-enoyl-CoA  (cytosol)
   Genes: k141_54_36

29. R hydroxy acyl CoA thioesterase  C140
   (R)-3-hydroxytetradecanoyl-coa + H2O -> 3 Hydroxytetradecanoic acid + CoA + H+  (cytosol)

30. R 3 Hydroxyacid Acyl CoA Synthetase  C140
   3 Hydroxytetradecanoic acid + ATP + CoA -> (R)-3-hydroxytetradecanoyl-coa + AMP + Diphosphate  (cytosol)
   Genes: k141_108_21

31. R  Hydroxyacyl CoANADP oxidoreductase
   3 oxo 5Z tetradecenyl CoA + H+ + NADPH <-> 3 hydroxy 5Z tetradecenyl CoA + NADP+  (cytosol)
   Genes: k141_156_48

32. 3 hydroxyacyl Coa dehydratase   3R  3 hydroxy  5Z  tetradecenyl CoA
   3 hydroxy 5Z tetradecenyl CoA <-> H2O + Trans cis tetradeca 2 5 dienoyl CoA  (cytosol)
   Genes: k141_54_36

33. R hydroxy acyl CoA thioesterase  C141
   3 hydroxy 5Z tetradecenyl CoA + H2O -> 3 hydroxy 5Z tetradecenic acid + CoA + H+  (cytosol)

34. R 3 Hydroxyacid Acyl CoA Synthetase  C141
   3 hydroxy 5Z tetradecenic acid + ATP + CoA -> 3 hydroxy 5Z tetradecenyl CoA + AMP + Diphosphate  (cytosol)
   Genes: k141_108_21

35. R  Hydroxyacyl CoANADP oxidoreductase
   3 oxo 7Z tetradecenyl CoA + H+ + NADPH <-> (R)-3-hydroxy-cis-myristol-7-eoyl-CoA + NADP+  (cytosol)
   Genes: k141_156_48

36. 3 hydroxyacyl Coa dehydratase   3R  3 hydroxy  7Z  tetradecenyl CoA
   (R)-3-hydroxy-cis-myristol-7-eoyl-CoA <-> H2O + Trans cis tetradeca 2 7 dienoyl CoA  (cytosol)
   Genes: k141_54_36

37. R hydroxy acyl CoA thioesterase  C141
   (R)-3-hydroxy-cis-myristol-7-eoyl-CoA + H2O -> 3 hydroxy cis myristol 7 en + CoA + H+  (cytosol)

38. R 3 Hydroxyacid Acyl CoA Synthetase  C141
   3 hydroxy cis myristol 7 en + ATP + CoA -> (R)-3-hydroxy-cis-myristol-7-eoyl-CoA + AMP + Diphosphate  (cytosol)
   Genes: k141_108_21

39. R  Hydroxyacyl CoANADP oxidoreductase
   3 oxo 5Z 8Z tetradec dienyl CoA + H+ + NADPH <-> 3 hydroxy 5Z 8Z tetradecedienyl CoA + NADP+  (cytosol)
   Genes: k141_156_48

40. 3 hydroxyacyl Coa dehydratase   3R  3 hydroxy 5Z 8Z  tetradecedienyl CoA
   3 hydroxy 5Z 8Z tetradecedienyl CoA <-> H2O + Trans cis cis tetradec 2 5 8 trienoyl CoA  (cytosol)
   Genes: k141_54_36

41. R hydroxy acyl CoA thioesterase  C142
   3 hydroxy 5Z 8Z tetradecedienyl CoA + H2O -> 3 hydroxy 5Z 8Z tetradecedienic acid + CoA + H+  (cytosol)

42. R 3 Hydroxyacid Acyl CoA Synthetase  C142
   3 hydroxy 5Z 8Z tetradecedienic acid + ATP + CoA -> 3 hydroxy 5Z 8Z tetradecedienyl CoA + AMP + Diphosphate  (cytosol)
   Genes: k141_108_21

43. 3R  3 Hydroxyacyl CoANADP oxidoreductase, EC 1.1.1.36
   3-Oxohexanoyl-CoA + H+ + NADPH <-> (R)-Hydroxyhexanoyl-CoA + NADP+  (cytosol)
   Genes: k141_156_48

44. 3 hydroxyacyl Coa dehydratase   3R  3 hydroxyhexanoyl CoA
   (R)-Hydroxyhexanoyl-CoA <-> H2O + Trans-Hex-2-enoyl-CoA  (cytosol)
   Genes: k141_54_36

45. R hydroxy acyl CoA thioesterase  C60
   (R)-Hydroxyhexanoyl-CoA + H2O -> 3 hydroxyhexanoic acid + CoA + H+  (cytosol)

46. R 3 Hydroxyacid Acyl CoA Synthetase  C60
   3 hydroxyhexanoic acid + ATP + CoA -> (R)-Hydroxyhexanoyl-CoA + AMP + Diphosphate  (cytosol)
   Genes: k141_108_21

47. 3R  3 Hydroxyacyl CoANADP oxidoreductase
   3 oxoheptanoyl CoA + H+ + NADPH <-> 3 Hydroxyheptanoyl CoA + NADP+  (cytosol)
   Genes: k141_156_48

48. 3 hydroxyacyl Coa dehydratase   3R  3 hydroxyheptanoyl CoA
   3 Hydroxyheptanoyl CoA <-> H2O + Hep 2 enoyl CoA  (cytosol)
   Genes: k141_54_36

49. R hydroxy acyl CoA thioesterase  C70
   3 Hydroxyheptanoyl CoA + H2O -> 3 hydroxyheptanoic acid + CoA + H+  (cytosol)

50. R 3 Hydroxyacid Acyl CoA Synthetase  C70
   3 hydroxyheptanoic acid + ATP + CoA -> 3 Hydroxyheptanoyl CoA + AMP + Diphosphate  (cytosol)
   Genes: k141_108_21

51. 3R  3 Hydroxyacyl CoANADP oxidoreductase
   3 Oxononanoyl CoA + H+ + NADPH <-> 3 Hydroxynonanoyl CoA + NADP+  (cytosol)
   Genes: k141_156_48

52. 3 hydroxyacyl Coa dehydratase   3R  3 hydroxynonanoyl CoA
   3 Hydroxynonanoyl CoA <-> H2O + Nona 2 enoyl CoA  (cytosol)
   Genes: k141_54_36

53. R hydroxy acyl CoA thioesterase  C90
   3 Hydroxynonanoyl CoA + H2O -> 3 hydroxynonanoic acid + CoA + H+  (cytosol)

54. R 3 Hydroxyacid Acyl CoA Synthetase  C90
   3 hydroxynonanoic acid + ATP + CoA -> 3 Hydroxynonanoyl CoA + AMP + Diphosphate  (cytosol)
   Genes: k141_108_21

55. R  Hydroxyacyl CoANADP oxidoreductase
   3 Oxophenyldecanoyl CoA + H+ + NADPH <-> 3 Hydroxyphenyldecanoyl CoA + NADP+  (cytosol)
   Genes: k141_156_48

56. 3 hydroxyacyl Coa dehydratase   3R  3 hydroxyphenyldecanoyl CoA
   3 Hydroxyphenyldecanoyl CoA <-> H2O + Phenyl deca 2 enoyl CoA  (cytosol)
   Genes: k141_54_36

57. R hydroxy phenyl acyl CoA thioesterase  Phenyl C100
   3 Hydroxyphenyldecanoyl CoA + H2O -> 3 Hydroxy 10 phenyldecanoic acid + CoA + H+  (cytosol)

58. R 3 Hydroxyacid Acyl CoA Synthetase  Phenyl C100
   3 Hydroxy 10 phenyldecanoic acid + ATP + CoA -> 3 Hydroxyphenyldecanoyl CoA + AMP + Diphosphate  (cytosol)
   Genes: k141_108_21

59. R  Hydroxyacyl CoANADP oxidoreductase
   3 Oxophenylbutanoyl CoA + H+ + NADPH <-> 3 Hydroxyphenylbutanoyl CoA + NADP+  (cytosol)
   Genes: k141_156_48

60. 3 hydroxyacyl Coa dehydratase   3R  3 hydroxyphenylbutanoyl CoA
   3 Hydroxyphenylbutanoyl CoA <-> H2O + 4 Phenyl but 2 enoyl CoA  (cytosol)
   Genes: k141_54_36

61. R hydroxy phenyl acyl CoA thioesterase  Phenyl C40
   3 Hydroxyphenylbutanoyl CoA + H2O -> 3 Hydroxyphenylbutanoic acid + CoA + H+  (cytosol)

62. R 3 Hydroxyacid Acyl CoA Synthetase  Phenyl C40
   3 Hydroxyphenylbutanoic acid + ATP + CoA -> 3 Hydroxyphenylbutanoyl CoA + AMP + Diphosphate  (cytosol)
   Genes: k141_108_21

63. R  Hydroxyacyl CoANADP oxidoreductase
   3 Oxophenylpentanoyl CoA + H+ + NADPH <-> 3 Hydroxyphenylpentanoyl CoA + NADP+  (cytosol)
   Genes: k141_156_48

64. 3 hydroxyacyl Coa dehydratase   3R  3 hydroxyphenylpentanoyl CoA
   3 Hydroxyphenylpentanoyl CoA <-> H2O + Phenyl pent 2 enoyl CoA  (cytosol)
   Genes: k141_54_36

65. R hydroxy phenyl acyl CoA thioesterase  Phenyl C50
   3 Hydroxyphenylpentanoyl CoA + H2O -> 3 Hydroxy 5 phenylpentanoic acic + CoA + H+  (cytosol)

66. R 3 Hydroxyacid Acyl CoA Synthetase  Phenyl C50
   3 Hydroxy 5 phenylpentanoic acic + ATP + CoA -> 3 Hydroxyphenylpentanoyl CoA + AMP + Diphosphate  (cytosol)
   Genes: k141_108_21

67. R  Hydroxyacyl CoANADP oxidoreductase
   3 Oxophenylhexanoyl CoA + H+ + NADPH <-> 3 Hydroxyphenylhexanoyl CoA + NADP+  (cytosol)
   Genes: k141_156_48

68. 3 hydroxyacyl Coa dehydratase   3R  3 hydroxyphenylhexanoyl CoA
   3 Hydroxyphenylhexanoyl CoA <-> H2O + Phenyl hexa 2 enoyl CoA  (cytosol)
   Genes: k141_54_36

69. R hydroxy phenyl acyl CoA thioesterase  Phenyl C60
   3 Hydroxyphenylhexanoyl CoA + H2O -> 3 Hydroxy 6 phenylhexanoic acid + CoA + H+  (cytosol)

70. R 3 Hydroxyacid Acyl CoA Synthetase  Phenyl C60
   3 Hydroxy 6 phenylhexanoic acid + ATP + CoA -> 3 Hydroxyphenylhexanoyl CoA + AMP + Diphosphate  (cytosol)
   Genes: k141_108_21

71. R  Hydroxyacyl CoANADP oxidoreductase
   3 Oxophenylheptanoyl CoA + H+ + NADPH <-> 3 Hydroxyphenylheptanoyl CoA + NADP+  (cytosol)
   Genes: k141_156_48

72. 3 hydroxyacyl Coa dehydratase   3R  3 hydroxyphenylheptanoyl CoA
   3 Hydroxyphenylheptanoyl CoA <-> H2O + Phenyl hepta 2 enoyl CoA  (cytosol)
   Genes: k141_54_36

73. R hydroxy phenyl acyl CoA thioesterase  Phenyl C70
   3 Hydroxyphenylheptanoyl CoA + H2O -> 3 Hydroxy 7 phenylheptanoic acid + CoA + H+  (cytosol)

74. R 3 Hydroxyacid Acyl CoA Synthetase  Phenyl C70
   3 Hydroxy 7 phenylheptanoic acid + ATP + CoA -> 3 Hydroxyphenylheptanoyl CoA + AMP + Diphosphate  (cytosol)
   Genes: k141_108_21

75. R  Hydroxyacyl CoANADP oxidoreductase
   3 Oxophenyloctanoyl CoA + H+ + NADPH <-> 3 Hydroxyphenyloctanoyl CoA + NADP+  (cytosol)
   Genes: k141_156_48

76. 3 hydroxyacyl Coa dehydratase   3R  3 hydroxyphenyloctanoyl CoA
   3 Hydroxyphenyloctanoyl CoA <-> H2O + Phenyl octa 2 enoyl CoA  (cytosol)
   Genes: k141_54_36

77. R hydroxy phenyl acyl CoA thioesterase  Phenyl C80
   3 Hydroxyphenyloctanoyl CoA + H2O -> 3 Hydroxy 8 phenyloctanoic acid + CoA + H+  (cytosol)

78. R 3 Hydroxyacid Acyl CoA Synthetase  Phenyl C80
   3 Hydroxy 8 phenyloctanoic acid + ATP + CoA -> 3 Hydroxyphenyloctanoyl CoA + AMP + Diphosphate  (cytosol)
   Genes: k141_108_21

79. R  Hydroxyacyl CoANADP oxidoreductase
   3 Oxophenylnonanoyl CoA + H+ + NADPH <-> 3 Hydroxyphenylnonanoyl CoA + NADP+  (cytosol)
   Genes: k141_156_48

80. 3 hydroxyacyl Coa dehydratase   3R  3 hydroxyphenylnonanoyl CoA
   3 Hydroxyphenylnonanoyl CoA <-> H2O + Phenyl nona 2 enoyl CoA  (cytosol)
   Genes: k141_54_36

81. R hydroxy phenyl acyl CoA thioesterase  Phenyl C90
   3 Hydroxyphenylnonanoyl CoA + H2O -> 3 Hydroxy 9 phenylnonanoic acid + CoA + H+  (cytosol)

82. R 3 Hydroxyacid Acyl CoA Synthetase  Phenyl C90
   3 Hydroxy 9 phenylnonanoic acid + ATP + CoA -> 3 Hydroxyphenylnonanoyl CoA + AMP + Diphosphate  (cytosol)
   Genes: k141_108_21

83. R  Hydroxyacyl CoANADP oxidoreductase
   3 Oxo 6 acetylthiohexanoyl CoA + H+ + NADPH <-> 3 Hydroxy 6 acetylthiohexanoyl CoA + NADP+  (cytosol)
   Genes: k141_156_48

84. 3 hydroxyacyl Coa dehydratase   3R  3 hydroxy 6 acetylthiohexanoyl CoA
   3 Hydroxy 6 acetylthiohexanoyl CoA <-> 6 acetylthiohex 2 enoyl CoA + H2O  (cytosol)
   Genes: k141_54_36

85. R hydroxy acetylthio acyl CoA thioesterase  Acetylthio C60
   3 Hydroxy 6 acetylthiohexanoyl CoA + H2O -> 3 Hydroxy 6acetylthiohexanoic acid + CoA + H+  (cytosol)

86. R 3 Hydroxyacid Acyl CoA Synthetase  Acetylthio C60
   3 Hydroxy 6acetylthiohexanoic acid + ATP + CoA -> 3 Hydroxy 6 acetylthiohexanoyl CoA + AMP + Diphosphate  (cytosol)
   Genes: k141_108_21

87. R 3 Hydroxyacid Acyl CoA Synthetase  C160
   3 Hydroxyhexadecanoic acid + ATP + CoA -> 3 Hydroxyhexadecanoyl CoA + AMP + Diphosphate  (cytosol)
   Genes: k141_108_21

88. 3 hydroxyacyl Coa dehydratase   3R  3 hydroxyhexadecanoyl CoA
   3 Hydroxyhexadecanoyl CoA <-> H2O + Trans-Hexadec-2-enoyl-CoA  (cytosol)
   Genes: k141_54_36

89. R hydroxy acyl CoA thioesterase  C160
   3 Hydroxyhexadecanoyl CoA + H2O -> 3 Hydroxyhexadecanoic acid + CoA + H+  (cytosol)

90. R 3 Hydroxyacid Acyl CoA Synthetase  C50
   3 Hydroxypentanoic acid + ATP + CoA -> 3 Hydroxpypentoyl CoA + AMP + Diphosphate  (cytosol)
   Genes: k141_108_21

91. 3 hydroxyacyl Coa dehydratase   3R  3 hydroxypentanoyl CoA
   3 Hydroxpypentoyl CoA <-> H2O + Pent-2-enoyl-CoA  (cytosol)
   Genes: k141_54_36

92. R hydroxy acyl CoA thioesterase  C50
   3 Hydroxpypentoyl CoA + H2O -> 3 Hydroxypentanoic acid + CoA + H+  (cytosol)

93. R 3 Hydroxyacid Acyl CoA Synthetase  Acetylthio C40
   3 Hydroxy 4 acetylthiobutanoic acid + ATP + CoA -> 3 Hydroxy 4 acetylthiobutanyl CoA + AMP + Diphosphate  (cytosol)
   Genes: k141_108_21

94. 3 hydroxyacyl Coa dehydratase   3R  3 hydroxy 4 acetylthiobutanoyl CoA
   3 Hydroxy 4 acetylthiobutanyl CoA <-> 4 acetylthiobut 2 enoyl CoA + H2O  (cytosol)
   Genes: k141_54_36

95. R hydroxy acetylthio acyl CoA thioesterase  Acetylthio C40
   3 Hydroxy 4 acetylthiobutanyl CoA + H2O -> 3 Hydroxy 4 acetylthiobutanoic acid + CoA + H+  (cytosol)